iM1515_updated (IdunBurgos/SteadierCom-Case-Studies): genome-scale metabolic model of an organism or community that the file does not name
File iM1515_updated.xml in the GitHub repository IdunBurgos/SteadierCom-Case-Studies.

The model has 2716 reactions, 1877 metabolites and 1509 genes. Metabolites by compartment: cytosol 1071, periplasm 465, extracellular space 341.
The model file names no subsystems; reactions are grouped by the subsystem or pathway that their identifiers have in BiGG, VMH, KEGG or MetaCyc, so a group may be only a fragment of its pathway.

Subsystems (reactions, genes):
- Transport, Inner Membrane: 366, 299
- Reactions with no subsystem: 329, 13
- Transport, Outer Membrane Porin: 276, 9
- Glycerophospholipid metabolism: 248, 26
- Alternate Carbon Metabolism: 232, 231
- Cofactor and Prosthetic Group Biosynthesis: 221, 186
- Nucleotide Salvage Pathway: 150, 99
- Cell Envelope Biosynthesis: 138, 58
- Inorganic Ion Transport and Metabolism: 118, 86
- Lipopolysaccharide Biosynthesis / Recycling: 72, 59
- Transport, Outer Membrane: 57, 27
- Oxidative Phosphorylation: 52, 103
- Membrane Lipid Metabolism: 43, 17
- Arginine and proline metabolism: 39, 41
- Murein Recycling: 38, 40
- Purine and Pyrimidine Biosynthesis: 29, 25
- Tyrosine, Tryptophan, and Phenylalanine Metabolism: 24, 23
- Glycolysis / Gluconeogenesis: 23, 36
- Threonine and Lysine Metabolism: 20, 24
- Methionine Metabolism: 19, 18
- Glycine and Serine Metabolism: 18, 20
- Nitrogen metabolism: 17, 19
- Valine, leucine, and isoleucine metabolism: 16, 14
- Murein Biosynthesis: 15, 19
- Citric Acid Cycle: 14, 22
- Cysteine Metabolism: 14, 26
- Pentose phosphate pathway: 12, 14
- Pyruvate metabolism: 10, 37
- Histidine metabolism: 10, 9
- Alanine and Aspartate Metabolism: 9, 13
- Methylglyoxal Metabolism: 9, 10
- Folate Metabolism: 9, 10
- Anaplerotic Reactions: 8, 10
- Metabolite Repair: 8, 2
- Glutamate metabolism: 6, 9
- Intracellular demand: 6, 0
- Glyoxylate Metabolism: 5, 4
- Biomass and maintenance functions: 4, 2
- Exchange and demand reactions: 4, 0
- C4 photosynthetic carbon assimilation cycle, NAD-ME type: 2, 0
- C4 photosynthetic carbon assimilation cycle, NADP-ME type: 2, 0
- ROS Detoxification: 2, 4
- Alternate Carbon: 2, 1
- Transport: 2, 2
- Riboflavin metabolism: 1, 3
- type IV lipoteichoic acid biosynthesis (S. pneumoniae): 1, 0
- glycerol degradation I: 1, 0
- Butanoate metabolism: 1, 2
- Nucleotides and nucleic acids: 1, 0
- Glycine, serine and threonine metabolism: 1, 1
- Alternate Carbon and Nitrogen source, Amines and Polyamines Metabolism: 1, 1
- Sulfite metabolism: 1, 3
- superoxide radicals degradation: 1, 1
- gamma-butyrobetaine degradation I: 1, 0
- Other Amino Acid Metabolism: 1, 1
- Selenoamino acid metabolism: 1, 1
- sulfoquinovose degradation V: 1, 0
- arsenic detoxification (mammals): 1, 0
- Cofactor and Prosthetic Group Metabolism: 1, 4
- Iron uptake and metabolism: 1, 3
- Benzoate degradation: 1, 1
- Glutathione metabolism: 1, 1

Biomass reaction E. coli biomass objective function (iML1515) - core - with 75.37 GAM estimate: 0.000223 10-Formyltetrahydrofolate [cytosol] + 2.6e-05 [2Fe-2S] iron-sulfur cluster [cytosol] + 0.000223 2-Octaprenyl-6-hydroxyphenol [cytosol] + 0.00026 [4Fe-4S] iron-sulfur cluster [cytosol] + 0.513689 L-Alanine [cytosol] + 0.000223 S-Adenosyl-L-methionine [cytosol] + 0.295792 L-Arginine [cytosol] + 0.241055 L-Asparagine [cytosol] + 0.241055 L-Aspartate [cytosol] + 75.5522 ATP [cytosol] + 0.0002 Biotin [cytosol] + 0.005205 Calcium [cytosol] + 0.005205 Chloride [cytosol] + 0.000576 Coenzyme A [cytosol] + 2.5e-05 Co2+ [cytosol] + 0.133508 CTP [cytosol] + 0.000709 Copper [cytosol] + 0.09158 L-Cysteine [cytosol] + 0.026166 DATP [cytosol] + 0.027017 DCTP [cytosol] + 0.027017 DGTP [cytosol] + 0.026166 DTTP [cytosol] + 0.000223 Flavin adenine dinucleotide oxidized [cytosol] + 0.006715 Fe2+ [cytosol] + 0.007808 Iron (Fe3+) [cytosol] + 0.26316 L-Glutamine [cytosol] + 0.26316 L-Glutamate [cytosol] + 0.612638 Glycine [cytosol] + 0.215096 GTP [cytosol] + 70.0288 H2O [cytosol] + 0.094738 L-Histidine [cytosol] + 0.290529 L-Isoleucine [cytosol] + 0.195193 Potassium [cytosol] + 0.019456 KDO(2)-lipid IV(A) [extracellular space] + 0.450531 L-Leucine [cytosol] + 0.343161 L-Lysine [cytosol] + 0.153686 L-Methionine [cytosol] + 0.008675 Magnesium [cytosol] + 0.000223 5,10-Methylenetetrahydrofolate [cytosol] + 0.000691 Manganese [cytosol] + 7e-06 Molybdate [cytosol] + 0.013894 Two disacharide linked murein units, pentapeptide crosslinked tetrapeptide (A2pm->D-ala) (middle of chain) [periplasm] + 0.001831 Nicotinamide adenine dinucleotide [cytosol] + 0.000447 Nicotinamide adenine dinucleotide phosphate [cytosol] + 0.013013 Ammonium [cytosol] + 0.000323 Nickel [cytosol] + 0.063814 Phosphatidylethanolamine (dihexadecanoyl, n-C16:0) [periplasm] + 0.075214 Phosphatidylethanolamine (dihexadec-9enoyl, n-C16:1) [periplasm] + 0.185265 L-Phenylalanine [cytosol] + 0.000223 Protoheme [cytosol] + 0.221055 L-Proline [cytosol] + 0.000223 Pyridoxal 5'-phosphate [cytosol] + 0.000223 Riboflavin [cytosol] + 0.215792 L-Serine [cytosol] + 0.000223 Siroheme [cytosol] + 0.004338 Sulfate [cytosol] + 9.8e-05 Succinyl-CoA [cytosol] + 0.000223 5,6,7,8-Tetrahydrofolate [cytosol] + 0.000223 Thiamine diphosphate [cytosol] + 0.253687 L-Threonine [cytosol] + 0.056843 L-Tryptophan [cytosol] + 0.137896 L-Tyrosine [cytosol] + 5.5e-05 Undecaprenyl diphosphate [cytosol] + 0.144104 UTP [cytosol] + 0.423162 L-Valine [cytosol] + 0.000341 Zinc [cytosol] => 75.3772 ADP [cytosol] + 75.3772 H+ [cytosol] + 75.3732 Phosphate [cytosol] + 0.773903 Diphosphate [cytosol]

Biomass reaction E. coli biomass objective function (iML1515) - WT - with 75.37 GAM estimate: 0.000223 10-Formyltetrahydrofolate [cytosol] + 0.000223 2-Demethylmenaquinol 8 [cytosol] + 2.5e-05 [2Fe-2S] iron-sulfur cluster [cytosol] + 0.000248 [4Fe-4S] iron-sulfur cluster [cytosol] + 0.000223 5-Methyltetrahydrofolate [cytosol] + 0.000279 Acetyl-CoA [cytosol] + 0.000223 Adenosylcobalamin [cytosol] + 0.499149 L-Alanine [cytosol] + 0.000223 S-Adenosyl-L-methionine [cytosol] + 0.28742 L-Arginine [cytosol] + 0.234232 L-Asparagine [cytosol] + 0.234232 L-Aspartate [cytosol] + 75.5522 ATP [cytosol] + 2e-06 Biotin [cytosol] + 0.004952 Calcium [cytosol] + 0.000223 Chorismate [cytosol] + 0.004952 Chloride [cytosol] + 0.002944 Cardiolipin (tetrahexadecanoyl, n-C16:0) [periplasm] + 0.00229 Cardiolipin (tetrahexadec-9-enoyl, n-C16:1) [periplasm] + 0.00118 Cardiolipin (tetraoctadec-11-enoyl, n-C18:1) [periplasm] + 0.000168 Coenzyme A [cytosol] + 2.4e-05 Co2+ [cytosol] + 0.008151 Core oligosaccharide lipid A [extracellular space] + 0.129799 CTP [cytosol] + 0.000674 Copper [cytosol] + 0.088988 L-Cysteine [cytosol] + 0.024805 DATP [cytosol] + 0.025612 DCTP [cytosol] + 0.025612 DGTP [cytosol] + 0.024805 DTTP [cytosol] + 0.000223 Enterochelin [cytosol] + 0.000223 Flavin adenine dinucleotide oxidized [cytosol] + 0.006388 Fe2+ [cytosol] + 0.007428 Iron (Fe3+) [cytosol] + 0.255712 L-Glutamine [cytosol] + 0.255712 L-Glutamate [cytosol] + 0.595297 Glycine [cytosol] + 0.154187 Glycogen [cytosol] + 0.000223 Reduced glutathione [cytosol] + 0.209121 GTP [cytosol] + 70.0288 H2O [cytosol] + 0.000223 Heme O [cytosol] + 0.092056 L-Histidine [cytosol] + 0.282306 L-Isoleucine [cytosol] + 0.18569 Potassium [cytosol] + 0.437778 L-Leucine [cytosol] + 3e-06 Lipoate (protein bound) [cytosol] + 0.333448 L-Lysine [cytosol] + 3.1e-05 Malonyl CoA [cytosol] + 0.149336 L-Methionine [cytosol] + 0.008253 Magnesium [cytosol] + 0.000223 5,10-Methylenetetrahydrofolate [cytosol] + 0.000658 Manganese [cytosol] + 7e-06 Molybdate [cytosol] + 7e-06 Molybdopterin cytosine dinucleotide [cytosol] + 7e-06 Molybdopterin guanine dinucleotide [cytosol] + 0.000223 Menaquinol 8 [cytosol] + 0.001345 Two linked disacharide tripeptide murein units (uncrosslinked, middle of chain) [periplasm] + 0.000605 Two disacharide linked murein units, tripeptide crosslinked tetrapeptide (A2pm->D-ala) (middle of chain) [periplasm] + 0.005381 Two linked disacharide tetrapeptide murein units (uncrosslinked, middle of chain) [periplasm] + 0.005448 Two disacharide linked murein units, tetrapeptide corsslinked tetrapeptide (A2pm->D-ala) (middle of chain) [periplasm] + 0.000673 Three disacharide linked murein units (tetrapeptide crosslinked tetrapeptide (A2pm->D-ala) & tetrapeptide corsslinked tetrapeptide (A2pm->D-ala)) (middle of chain) [periplasm] + 0.001787 Nicotinamide adenine dinucleotide [cytosol] + 4.5e-05 Nicotinamide adenine dinucleotide - reduced [cytosol] + 0.000112 Nicotinamide adenine dinucleotide phosphate [cytosol] + 0.000335 Nicotinamide adenine dinucleotide phosphate - reduced [cytosol] + 0.012379 Ammonium [cytosol] + 0.000307 Nickel [cytosol] + 0.044164 Phosphatidylethanolamine (dihexadecanoyl, n-C16:0) [periplasm] + 0.03435 Phosphatidylethanolamine (dihexadec-9enoyl, n-C16:1) [periplasm] + 0.017704 Phosphatidylethanolamine (dioctadec-11-enoyl, n-C18:1) [periplasm] + 0.010599 Phosphatidylglycerol (dihexadecanoyl, n-C16:0) [periplasm] + 0.008244 Phosphatidylglycerol (dihexadec-9-enoyl, n-C16:1) [periplasm] + 0.004249 Phosphatidylglycerol (dioctadec-11-enoyl, n-C18:1) [periplasm] + 0.180021 L-Phenylalanine [cytosol] + 0.000223 Protoheme [cytosol] + 0.214798 L-Proline [cytosol] + 0.03327 Putrescine [cytosol] + 0.000223 Pyridoxal 5'-phosphate [cytosol] + 0.000223 Ubiquinol-8 [cytosol] + 0.000223 Riboflavin [cytosol] + 0.209684 L-Serine [cytosol] + 0.000223 Siroheme [cytosol] + 0.004126 Sulfate [cytosol] + 0.006744 Spermidine [cytosol] + 9.8e-05 Succinyl-CoA [cytosol] + 0.000223 5,6,7,8-Tetrahydrofolate [cytosol] + 0.000223 Thiamine diphosphate [cytosol] + 0.246506 L-Threonine [cytosol] + 0.055234 L-Tryptophan [cytosol] + 0.133993 L-Tyrosine [cytosol] + 5.5e-05 Undecaprenyl diphosphate [cytosol] + 0.140101 UTP [cytosol] + 0.411184 L-Valine [cytosol] + 0.000324 Zinc [cytosol] => 75.3772 ADP [cytosol] + 75.3772 H+ [cytosol] + 75.3732 Phosphate [cytosol] + 0.749831 Diphosphate [cytosol]